Path2Models BMID000000141999: Geraniol degradation
Organism: Pseudomonas stutzeri (strain A1501)
5 reactions and 7 genes.
The model assigns no subsystems; reactions are grouped by the KEGG pathway of their KEGG reaction, so a group may be only a fragment of its pathway. Arrows are two-way because the pipeline did not curate directions.

- CoA + 5-methyl-3-oxo-4-hexenoyl-CoA <-> acetyl-CoA(4-) + 3-methylbut-2-enoyl-CoA in the intracellular. 3-methylcrotonyl-CoA:acetyl-CoA C-acyltransferase (EC 2.3.1.16), encoded by PST_1727. KEGG R08095.
- CoA + 7-methyl-3-oxooct-6-enoyl-CoA OK <-> acetyl-CoA(4-) + 5-methylhex-4-enoyl-CoA in the intracellular. 7-methyl-3-oxo-6-octenoyl-CoA:acetyl-CoA C-acyltransferase (EC 2.3.1.-, 2.3.1.16), encoded by PST_1727. KEGG R08091.
- H(+) + NADH(2-) + 5-methyl-3-oxo-4-hexenoyl-CoA <-> 3-hydroxy-5-methylhex-4-enoyl-CoA + NAD(+) in the intracellular. 3-hydroxy-5-methylhex-4-enoyl-CoA:NAD+ oxidoreductase (EC 1.1.1.35), encoded by PST_1726. KEGG R08094.
- H2O + (2E)-5-methylhexa-2,4-dienoyl-CoA <-> 3-hydroxy-5-methylhex-4-enoyl-CoA in the intracellular. 3-hydroxy-5-methylhex-4-enoyl-CoA hydro-lyase (EC 4.2.1.-, 4.2.1.17), encoded by PST_1648 or PST_1726 or PST_1925 or PST_2249. KEGG R08093.
- 4 H(+) + acetate + 7-methyl-3-oxooct-6-enoyl-CoA OK <-> 4 H(+) + 3-hydroxy-3-(4-methylpent-3-en-1-yl)glutaryl-CoA(5-) in the intracellular. 3-hydroxy-3-(4-methylpent-3-en-1-yl)glutaryl-CoA acetate-lyase (7-methyl-3-oxooct-6-enoyl-CoA-forming) (EC 4.1.3.26, 4.1.3.4), encoded by PST_1716 or PST_3217. KEGG R08090.